# Triacylglycerol Degradation TG(16:0/16:0/22:0) (SMP0012478, PW013341)

Organism: Arabidopsis thaliana
Category: Metabolite Pathway / Metabolic

## Description
In higher plants, the primary seed storage reserve is triacylglycerol rather than carbohydrates. Thus, triacylglycerol degradation is an important pathway from which plants obtain energy for growth. First, triacylglycerol lipase, an enzyme localized to the oil body (storage vacuole) membrane, catalyzes the conversion of a triglyceride into a 1,2-diglyceride. Second, the predicted enzyme diglyceride lipase (coloured orange in the image) is theorized to catalyze the conversion of a 1,2-diglyceride iinto a 2-acylglycerol. Third, a 2-acylglycerol is spontaneously converted into a 1-monoglyceride. Fourth, acylhydrolase catalyzes the conversion of a 1-monoglyceride into glycerol. Fifth, glycerol kinase catalyzes the conversion of glycerol into glycerol 3-phosphate. Sixth, glycerol-3-phosphate dehydrogenase (coloured dark green in the image), localized to the mitochondrial inner membrane, catalyzes the conversion of glycerol 3-phosphate into glycerone phosphate.

## Proteins
glycerol kinase (NHO1, Q9M8L4); acylhydrolase (DSEL, O49523); glycerol 3-phosphate transporter (?, Z0Z000); glycerol-3-phosphate dehydrogenase (SDP6, Q9SS48); diglyceride lipase (?, Z0Z000); triacylglycerol lipase (SDP1, Q9LZA6)

## Metabolites
Adenosine diphosphate; Adenosine triphosphate; Behenic acid; DG(16:0/16:0/0:0); Glycerol; Glycerol 3-phosphate; Glycerone phosphate; Hydrogen Ion; MG(0:0/16:0/0:0); MG(16:0/0:0/0:0); Palmitic acid; TG(16:0/16:0/22:0); Water; an electron-transfer quinone; electron-transfer quinol

## Steps
1. TG(16:0/16:0/22:0) + Water => Hydrogen Ion + Behenic acid + DG(16:0/16:0/0:0); catalyst: triacylglycerol lipase (SDP1); EC 3.1.1.3
2. Water + DG(16:0/16:0/0:0) => Palmitic acid + Hydrogen Ion + MG(0:0/16:0/0:0); catalyst: diglyceride lipase (?); EC 3.1.1.34/3.1.1.79
3. MG(0:0/16:0/0:0) => MG(16:0/0:0/0:0); spontaneous
4. Water + MG(16:0/0:0/0:0) => Glycerol + Palmitic acid + Hydrogen Ion; catalyst: acylhydrolase (DSEL); EC 3.1.1.23
5. Glycerol + Adenosine triphosphate <=> Adenosine diphosphate + Hydrogen Ion + Glycerol 3-phosphate; catalyst: glycerol kinase (NHO1); EC 2.7.1.30
6. Transport: Glycerol 3-phosphate [Cytosol] => Glycerol 3-phosphate [Mitochondrial Inner Membrane]; transporter: glycerol 3-phosphate transporter (?)
7. Glycerol 3-phosphate + an electron-transfer quinone => Glycerone phosphate + electron-transfer quinol; catalyst: glycerol-3-phosphate dehydrogenase (SDP6); EC 1.1.5.3

## Linked pathways
diacylglycerol and triacylglycerol biosynthesis via TG(16:0/16:0/22:0)

## References
PMID 22303259, PMID 21477884, PMID 14756771, PMID 12586344, PMID 11130712, PMID 27862469, PMID 11130713